A KEGG organism pathway
Organism: Hypericibacter terrae (Prokaryotes > Bacteria > Alphaproteobacteria > Hypericibacter)
Derived from the reference map by orthology, which does not show that the pathway is active here.

[Reaction sequence 1]
Step 1: Acetyl-[acyl-carrier protein] + Malonyl-[acyl-carrier protein] => Acetoacetyl-[acp]. Acetyl-[acyl-carrier protein] + Malonyl-[acyl-carrier protein] <=> Acetoacetyl-[acp] + CO2 + Acyl-carrier protein (R04355, EC 2.3.1.179, 2.3.1.41). Catalysed by 3-oxoacyl-[acyl-carrier-protein] synthase I: FRZ44_17920; 3-oxoacyl-[acyl-carrier-protein] synthase II: fabF (FRZ44_12520), FRZ44_12530, FRZ44_15780, fabF (FRZ44_17950).
Step 2: Acetoacetyl-[acp] => (3R)-3-Hydroxybutanoyl-[acyl-carrier protein]. (3R)-3-Hydroxybutanoyl-[acyl-carrier protein] + NADP+ <=> Acetoacetyl-[acp] + NADPH + H+ (R04533, EC 1.1.1.100). Catalysed by 3-oxoacyl-[acyl-carrier protein] reductase: FRZ44_08060, FRZ44_10560, FRZ44_12190, FRZ44_14120, fabG (FRZ44_14620), fabG (FRZ44_15760), fabG (FRZ44_17940), FRZ44_18620, fabG (FRZ44_22010), FRZ44_25520, FRZ44_27850, FRZ44_33990, fabG (FRZ44_43220).
Step 3: (3R)-3-Hydroxybutanoyl-[acyl-carrier protein] => But-2-enoyl-[acyl-carrier protein]. (3R)-3-Hydroxybutanoyl-[acyl-carrier protein] <=> But-2-enoyl-[acyl-carrier protein] + H2O (R04428, EC 4.2.1.59). Catalysed by 3-hydroxyacyl-[acyl-carrier-protein] dehydratase: FRZ44_12510, fabZ (FRZ44_24580).
Step 4: But-2-enoyl-[acyl-carrier protein] => Butyryl-[acp]. Butyryl-[acp] + NAD+ <=> But-2-enoyl-[acyl-carrier protein] + NADH + H+ (R04429, EC 1.3.1.9). Catalysed by enoyl-[acyl-carrier protein] reductase I: FRZ44_39320; enoyl-[acyl-carrier protein] reductase II: FRZ44_44670. Alternatively: Butyryl-[acp] + NADP+ <=> But-2-enoyl-[acyl-carrier protein] + NADPH + H+ (R04430, EC 1.3.1.10). Catalysed by enoyl-[acyl-carrier protein] reductase I: FRZ44_39320.
Step 5: Butyryl-[acp] + Malonyl-[acyl-carrier protein] => 3-Oxohexanoyl-[acp]. Butyryl-[acp] + Malonyl-[acyl-carrier protein] <=> 3-Oxohexanoyl-[acp] + CO2 + Acyl-carrier protein (R04952, EC 2.3.1.179, 2.3.1.41). Catalysed by 3-oxoacyl-[acyl-carrier-protein] synthase I: FRZ44_17920; 3-oxoacyl-[acyl-carrier-protein] synthase II: fabF, FRZ44_12530, FRZ44_15780.
Step 6: 3-Oxohexanoyl-[acp] => (3R)-3-Hydroxyhexanoyl-[acyl-carrier protein]. (3R)-3-Hydroxyhexanoyl-[acyl-carrier protein] + NADP+ <=> 3-Oxohexanoyl-[acp] + NADPH + H+ (R04953, EC 1.1.1.100). Catalysed by 3-oxoacyl-[acyl-carrier protein] reductase: FRZ44_08060, FRZ44_10560, FRZ44_12190, FRZ44_14120, fabG, FRZ44_18620, FRZ44_25520, FRZ44_27850, FRZ44_33990.
Step 7: (3R)-3-Hydroxyhexanoyl-[acyl-carrier protein] => trans-Hex-2-enoyl-[acp]. (3R)-3-Hydroxyhexanoyl-[acyl-carrier protein] <=> trans-Hex-2-enoyl-[acp] + H2O (R04954, EC 4.2.1.59). Catalysed by 3-hydroxyacyl-[acyl-carrier-protein] dehydratase: FRZ44_12510, fabZ.
Step 8: trans-Hex-2-enoyl-[acp] => Hexanoyl-[acp]. Hexanoyl-[acp] + NAD+ <=> trans-Hex-2-enoyl-[acp] + NADH + H+ (R04955, EC 1.3.1.9). Catalysed by enoyl-[acyl-carrier protein] reductase I: FRZ44_39320; enoyl-[acyl-carrier protein] reductase II: FRZ44_44670. Alternatively: Hexanoyl-[acp] + NADP+ <=> trans-Hex-2-enoyl-[acp] + NADPH + H+ (R04956, EC 1.3.1.10). Catalysed by enoyl-[acyl-carrier protein] reductase I: FRZ44_39320.
Step 9: Hexanoyl-[acp] + Malonyl-[acyl-carrier protein] => 3-Oxooctanoyl-[acp]. Hexanoyl-[acp] + Malonyl-[acyl-carrier protein] <=> 3-Oxooctanoyl-[acp] + CO2 + Acyl-carrier protein (R04957, EC 2.3.1.179, 2.3.1.41). Catalysed by 3-oxoacyl-[acyl-carrier-protein] synthase I: FRZ44_17920; 3-oxoacyl-[acyl-carrier-protein] synthase II: fabF, FRZ44_12530, FRZ44_15780.
Step 10: 3-Oxooctanoyl-[acp] => (3R)-3-Hydroxyoctanoyl-[acyl-carrier protein]. (3R)-3-Hydroxyoctanoyl-[acyl-carrier protein] + NADP+ <=> 3-Oxooctanoyl-[acp] + NADPH + H+ (R04536, EC 1.1.1.100). Catalysed by 3-oxoacyl-[acyl-carrier protein] reductase: FRZ44_08060, FRZ44_10560, FRZ44_12190, FRZ44_14120, fabG, FRZ44_18620, FRZ44_25520, FRZ44_27850, FRZ44_33990.
Step 11: (3R)-3-Hydroxyoctanoyl-[acyl-carrier protein] => trans-Oct-2-enoyl-[acp]. (3R)-3-Hydroxyoctanoyl-[acyl-carrier protein] <=> trans-Oct-2-enoyl-[acp] + H2O (R04537, EC 4.2.1.59). Catalysed by 3-hydroxyacyl-[acyl-carrier-protein] dehydratase: FRZ44_12510, fabZ.
Step 12: trans-Oct-2-enoyl-[acp] => Octanoyl-[acp]. Octanoyl-[acp] + NAD+ <=> trans-Oct-2-enoyl-[acp] + NADH + H+ (R04958, EC 1.3.1.9). Catalysed by enoyl-[acyl-carrier protein] reductase I: FRZ44_39320; enoyl-[acyl-carrier protein] reductase II: FRZ44_44670. Alternatively: Octanoyl-[acp] + NADP+ <=> trans-Oct-2-enoyl-[acp] + NADPH + H+ (R04959, EC 1.3.1.10). Catalysed by enoyl-[acyl-carrier protein] reductase I: FRZ44_39320.
Step 13: Octanoyl-[acp] + Malonyl-[acyl-carrier protein] => 3-Oxodecanoyl-[acp]. Octanoyl-[acp] + Malonyl-[acyl-carrier protein] <=> 3-Oxodecanoyl-[acp] + CO2 + Acyl-carrier protein (R04960, EC 2.3.1.179, 2.3.1.41). Catalysed by 3-oxoacyl-[acyl-carrier-protein] synthase I: FRZ44_17920; 3-oxoacyl-[acyl-carrier-protein] synthase II: fabF, FRZ44_12530, FRZ44_15780.
Step 14: 3-Oxodecanoyl-[acp] => (3R)-3-Hydroxydecanoyl-[acyl-carrier protein]. (3R)-3-Hydroxydecanoyl-[acyl-carrier protein] + NADP+ <=> 3-Oxodecanoyl-[acp] + NADPH (R04534, EC 1.1.1.100). Catalysed by 3-oxoacyl-[acyl-carrier protein] reductase: FRZ44_08060, FRZ44_10560, FRZ44_12190, FRZ44_14120, fabG, FRZ44_18620, FRZ44_25520, FRZ44_27850, FRZ44_33990.
Step 15: (3R)-3-Hydroxydecanoyl-[acyl-carrier protein] => trans-Dec-2-enoyl-[acp]. (3R)-3-Hydroxydecanoyl-[acyl-carrier protein] <=> trans-Dec-2-enoyl-[acp] + H2O (R04535, EC 4.2.1.59). Catalysed by 3-hydroxyacyl-[acyl-carrier-protein] dehydratase: FRZ44_12510, fabZ.
Step 16: trans-Dec-2-enoyl-[acp] => Decanoyl-[acp]. Decanoyl-[acp] + NAD+ <=> trans-Dec-2-enoyl-[acp] + NADH + H+ (R04961, EC 1.3.1.9). Catalysed by enoyl-[acyl-carrier protein] reductase I: FRZ44_39320; enoyl-[acyl-carrier protein] reductase II: FRZ44_44670. Alternatively: Decanoyl-[acp] + NADP+ <=> trans-Dec-2-enoyl-[acp] + NADPH + H+ (R04962, EC 1.3.1.10). Catalysed by enoyl-[acyl-carrier protein] reductase I: FRZ44_39320.
Step 17: Decanoyl-[acp] + Malonyl-[acyl-carrier protein] => 3-Oxododecanoyl-[acp]. Decanoyl-[acp] + Malonyl-[acyl-carrier protein] <=> 3-Oxododecanoyl-[acp] + CO2 + Acyl-carrier protein (R04963, EC 2.3.1.179, 2.3.1.41). Catalysed by 3-oxoacyl-[acyl-carrier-protein] synthase I: FRZ44_17920; 3-oxoacyl-[acyl-carrier-protein] synthase II: fabF, FRZ44_12530, FRZ44_15780.
Step 18: 3-Oxododecanoyl-[acp] => (3R)-3-Hydroxydodecanoyl-[acyl-carrier protein]. (3R)-3-Hydroxydodecanoyl-[acyl-carrier protein] + NADP+ <=> 3-Oxododecanoyl-[acp] + NADPH + H+ (R04964, EC 1.1.1.100). Catalysed by 3-oxoacyl-[acyl-carrier protein] reductase: FRZ44_08060, FRZ44_10560, FRZ44_12190, FRZ44_14120, fabG, FRZ44_18620, FRZ44_25520, FRZ44_27850, FRZ44_33990.
Step 19: (3R)-3-Hydroxydodecanoyl-[acyl-carrier protein] => trans-Dodec-2-enoyl-[acp]. (3R)-3-Hydroxydodecanoyl-[acyl-carrier protein] <=> trans-Dodec-2-enoyl-[acp] + H2O (R04965, EC 4.2.1.59). Catalysed by 3-hydroxyacyl-[acyl-carrier-protein] dehydratase: FRZ44_12510, fabZ.
Step 20: trans-Dodec-2-enoyl-[acp] => Dodecanoyl-[acyl-carrier protein]. Dodecanoyl-[acyl-carrier protein] + NAD+ <=> trans-Dodec-2-enoyl-[acp] + NADH + H+ (R04724, EC 1.3.1.9). Catalysed by enoyl-[acyl-carrier protein] reductase I: FRZ44_39320; enoyl-[acyl-carrier protein] reductase II: FRZ44_44670. Alternatively: Dodecanoyl-[acyl-carrier protein] + NADP+ <=> trans-Dodec-2-enoyl-[acp] + NADPH + H+ (R04725, EC 1.3.1.10). Catalysed by enoyl-[acyl-carrier protein] reductase I: FRZ44_39320.
Step 21: Dodecanoyl-[acyl-carrier protein] + Malonyl-[acyl-carrier protein] => 3-Oxotetradecanoyl-[acp]. Dodecanoyl-[acyl-carrier protein] + Malonyl-[acyl-carrier protein] <=> 3-Oxotetradecanoyl-[acp] + CO2 + Acyl-carrier protein (R04726, EC 2.3.1.179, 2.3.1.41). Catalysed by 3-oxoacyl-[acyl-carrier-protein] synthase I: FRZ44_17920; 3-oxoacyl-[acyl-carrier-protein] synthase II: fabF, FRZ44_12530, FRZ44_15780.
Step 22: 3-Oxotetradecanoyl-[acp] => (3R)-3-Hydroxytetradecanoyl-[acyl-carrier protein]. (3R)-3-Hydroxytetradecanoyl-[acyl-carrier protein] + NADP+ <=> 3-Oxotetradecanoyl-[acp] + NADPH + H+ (R04566, EC 1.1.1.100). Catalysed by 3-oxoacyl-[acyl-carrier protein] reductase: FRZ44_08060, FRZ44_10560, FRZ44_12190, FRZ44_14120, fabG, FRZ44_18620, FRZ44_25520, FRZ44_27850, FRZ44_33990.
Step 23: (3R)-3-Hydroxytetradecanoyl-[acyl-carrier protein] => trans-Tetradec-2-enoyl-[acp]. (3R)-3-Hydroxytetradecanoyl-[acyl-carrier protein] <=> trans-Tetradec-2-enoyl-[acp] + H2O (R04568, EC 4.2.1.59). Catalysed by 3-hydroxyacyl-[acyl-carrier-protein] dehydratase: FRZ44_12510, fabZ.
Step 24: trans-Tetradec-2-enoyl-[acp] => Tetradecanoyl-[acp]. Tetradecanoyl-[acp] + NAD+ <=> trans-Tetradec-2-enoyl-[acp] + NADH + H+ (R04966, EC 1.3.1.9). Catalysed by enoyl-[acyl-carrier protein] reductase I: FRZ44_39320; enoyl-[acyl-carrier protein] reductase II: FRZ44_44670. Alternatively: Tetradecanoyl-[acp] + NADP+ <=> trans-Tetradec-2-enoyl-[acp] + NADPH + H+ (R04967, EC 1.3.1.10). Catalysed by enoyl-[acyl-carrier protein] reductase I: FRZ44_39320.
Step 25: Tetradecanoyl-[acp] + Malonyl-[acyl-carrier protein] => 3-Oxohexadecanoyl-[acp]. Tetradecanoyl-[acp] + Malonyl-[acyl-carrier protein] <=> 3-Oxohexadecanoyl-[acp] + CO2 + Acyl-carrier protein (R04968, EC 2.3.1.179, 2.3.1.41). Catalysed by 3-oxoacyl-[acyl-carrier-protein] synthase I: FRZ44_17920; 3-oxoacyl-[acyl-carrier-protein] synthase II: fabF, FRZ44_12530, FRZ44_15780.
Step 26: 3-Oxohexadecanoyl-[acp] => (3R)-3-Hydroxypalmitoyl-[acyl-carrier protein]. (3R)-3-Hydroxypalmitoyl-[acyl-carrier protein] + NADP+ <=> 3-Oxohexadecanoyl-[acp] + NADPH + H+ (R04543, EC 1.1.1.100). Catalysed by 3-oxoacyl-[acyl-carrier protein] reductase: FRZ44_08060, FRZ44_10560, FRZ44_12190, FRZ44_14120, fabG, FRZ44_18620, FRZ44_25520, FRZ44_27850, FRZ44_33990.
Step 27: (3R)-3-Hydroxypalmitoyl-[acyl-carrier protein] => trans-Hexadec-2-enoyl-[acp]. (3R)-3-Hydroxypalmitoyl-[acyl-carrier protein] <=> trans-Hexadec-2-enoyl-[acp] + H2O (R04544, EC 4.2.1.59). Catalysed by 3-hydroxyacyl-[acyl-carrier-protein] dehydratase: FRZ44_12510, fabZ.
Step 28: trans-Hexadec-2-enoyl-[acp] => Hexadecanoyl-[acp]. Hexadecanoyl-[acp] + NAD+ <=> trans-Hexadec-2-enoyl-[acp] + NADH + H+ (R04969, EC 1.3.1.9). Catalysed by enoyl-[acyl-carrier protein] reductase I: FRZ44_39320; enoyl-[acyl-carrier protein] reductase II: FRZ44_44670. Alternatively: Hexadecanoyl-[acp] + NADP+ <=> trans-Hexadec-2-enoyl-[acp] + NADPH + H+ (R04970, EC 1.3.1.10). Catalysed by enoyl-[acyl-carrier protein] reductase I: FRZ44_39320.

[Reaction sequence 2]
Step 1: Palmitoyl-CoA => trans-Hexadec-2-enoyl-CoA. Palmitoyl-CoA + FAD <=> trans-Hexadec-2-enoyl-CoA + FADH2 (R01279, EC 1.3.8.7, 1.3.99.-). Catalysed by acyl-CoA dehydrogenase: FRZ44_08660, FRZ44_23530, FRZ44_23570, FRZ44_27540, FRZ44_29940, FRZ44_34950, caiA (FRZ44_42680); acyl-CoA dehydrogenase: fadE (FRZ44_48100).
Step 2: trans-Hexadec-2-enoyl-CoA <=> (S)-3-Hydroxyhexadecanoyl-CoA. (S)-3-Hydroxyhexadecanoyl-CoA <=> trans-Hexadec-2-enoyl-CoA + H2O (R04738, EC 4.2.1.17). Catalysed by enoyl-CoA hydratase: FRZ44_53990.
Step 3: (S)-3-Hydroxyhexadecanoyl-CoA <=> 3-Oxopalmitoyl-CoA. (S)-3-Hydroxyhexadecanoyl-CoA + NAD+ <=> 3-Oxopalmitoyl-CoA + NADH + H+ (R04737, EC 1.1.1.35). Catalysed by 3-hydroxyacyl-CoA dehydrogenase: FRZ44_49370.
Step 4: 3-Oxopalmitoyl-CoA <=> Tetradecanoyl-CoA + Acetyl-CoA. Tetradecanoyl-CoA + Acetyl-CoA <=> CoA + 3-Oxopalmitoyl-CoA (R03991, EC 2.3.1.16). Catalysed by acetyl-CoA acyltransferase: FRZ44_49360.
Step 5: Tetradecanoyl-CoA => trans-Tetradec-2-enoyl-CoA. Tetradecanoyl-CoA + FAD <=> trans-Tetradec-2-enoyl-CoA + FADH2 (R03990, EC 1.3.8.7, 1.3.99.-). Catalysed by acyl-CoA dehydrogenase: FRZ44_08660, FRZ44_23530, FRZ44_23570, FRZ44_27540, FRZ44_29940, FRZ44_34950, caiA; acyl-CoA dehydrogenase: fadE.
Step 6: trans-Tetradec-2-enoyl-CoA <=> (S)-3-Hydroxytetradecanoyl-CoA. (S)-3-Hydroxytetradecanoyl-CoA <=> trans-Tetradec-2-enoyl-CoA + H2O (R04740, EC 4.2.1.17). Catalysed by enoyl-CoA hydratase: FRZ44_53990.
Step 7: (S)-3-Hydroxytetradecanoyl-CoA <=> 3-Oxotetradecanoyl-CoA. (S)-3-Hydroxytetradecanoyl-CoA + NAD+ <=> 3-Oxotetradecanoyl-CoA + NADH (R04739, EC 1.1.1.35). Catalysed by 3-hydroxyacyl-CoA dehydrogenase: FRZ44_49370.
Step 8: 3-Oxotetradecanoyl-CoA <=> Lauroyl-CoA + Acetyl-CoA. Lauroyl-CoA + Acetyl-CoA <=> CoA + 3-Oxotetradecanoyl-CoA (R03858, EC 2.3.1.16). Catalysed by acetyl-CoA acyltransferase: FRZ44_49360.
Step 9: Lauroyl-CoA => 2-trans-Dodecenoyl-CoA. Lauroyl-CoA + FAD <=> 2-trans-Dodecenoyl-CoA + FADH2 (R03857, EC 1.3.8.7, 1.3.99.-). Catalysed by acyl-CoA dehydrogenase: FRZ44_08660, FRZ44_23530, FRZ44_23570, FRZ44_27540, FRZ44_29940, FRZ44_34950, caiA; acyl-CoA dehydrogenase: fadE.
Step 10: 2-trans-Dodecenoyl-CoA <=> (S)-3-Hydroxydodecanoyl-CoA. (S)-3-Hydroxydodecanoyl-CoA <=> 2-trans-Dodecenoyl-CoA + H2O (R04170, EC 4.2.1.17). Catalysed by enoyl-CoA hydratase: FRZ44_53990.
Step 11: (S)-3-Hydroxydodecanoyl-CoA <=> 3-Oxododecanoyl-CoA. (S)-3-Hydroxydodecanoyl-CoA + NAD+ <=> 3-Oxododecanoyl-CoA + NADH + H+ (R04741, EC 1.1.1.35). Catalysed by 3-hydroxyacyl-CoA dehydrogenase: FRZ44_49370.
Step 12: 3-Oxododecanoyl-CoA <=> Decanoyl-CoA + Acetyl-CoA. Decanoyl-CoA + Acetyl-CoA <=> CoA + 3-Oxododecanoyl-CoA (R04742, EC 2.3.1.16). Catalysed by acetyl-CoA acyltransferase: FRZ44_49360.
Step 13: Decanoyl-CoA => trans-Dec-2-enoyl-CoA. Decanoyl-CoA + FAD <=> trans-Dec-2-enoyl-CoA + FADH2 (R04754, EC 1.3.8.7, 1.3.99.-). Catalysed by acyl-CoA dehydrogenase: FRZ44_08660, FRZ44_23530, FRZ44_23570, FRZ44_27540, FRZ44_29940, FRZ44_34950, caiA; acyl-CoA dehydrogenase: fadE.
Step 14: trans-Dec-2-enoyl-CoA <=> (S)-Hydroxydecanoyl-CoA. (S)-Hydroxydecanoyl-CoA <=> trans-Dec-2-enoyl-CoA + H2O (R04744, EC 4.2.1.17). Catalysed by enoyl-CoA hydratase: FRZ44_53990.
Step 15: (S)-Hydroxydecanoyl-CoA <=> 3-Oxodecanoyl-CoA. (S)-Hydroxydecanoyl-CoA + NAD+ <=> 3-Oxodecanoyl-CoA + NADH + H+ (R04743, EC 1.1.1.35). Catalysed by 3-hydroxyacyl-CoA dehydrogenase: FRZ44_49370.
Step 16: 3-Oxodecanoyl-CoA <=> Octanoyl-CoA + Acetyl-CoA. Octanoyl-CoA + Acetyl-CoA <=> CoA + 3-Oxodecanoyl-CoA (R03778, EC 2.3.1.16). Catalysed by acetyl-CoA acyltransferase: FRZ44_49360.
Step 17: Octanoyl-CoA => trans-Oct-2-enoyl-CoA. Octanoyl-CoA + FAD <=> trans-Oct-2-enoyl-CoA + FADH2 (R03777, EC 1.3.8.7, 1.3.99.-). Catalysed by acyl-CoA dehydrogenase: FRZ44_08660, FRZ44_23530, FRZ44_23570, FRZ44_27540, FRZ44_29940, FRZ44_34950, caiA; acyl-CoA dehydrogenase: fadE.
Step 18: trans-Oct-2-enoyl-CoA <=> (S)-3-Hydroxyoctanoyl-CoA. (S)-3-Hydroxyoctanoyl-CoA <=> trans-Oct-2-enoyl-CoA + H2O (R04746, EC 4.2.1.17). Catalysed by enoyl-CoA hydratase: FRZ44_53990.
Step 19: (S)-3-Hydroxyoctanoyl-CoA <=> 3-Oxooctanoyl-CoA. (S)-3-Hydroxyoctanoyl-CoA + NAD+ <=> 3-Oxooctanoyl-CoA + NADH + H+ (R04745, EC 1.1.1.35). Catalysed by 3-hydroxyacyl-CoA dehydrogenase: FRZ44_49370.
Step 20: 3-Oxooctanoyl-CoA <=> Hexanoyl-CoA + Acetyl-CoA. Hexanoyl-CoA + Acetyl-CoA <=> CoA + 3-Oxooctanoyl-CoA (R04747, EC 2.3.1.16). Catalysed by acetyl-CoA acyltransferase: FRZ44_49360.
Step 21: Hexanoyl-CoA => trans-Hex-2-enoyl-CoA. Hexanoyl-CoA + FAD <=> trans-Hex-2-enoyl-CoA + FADH2 (R04751, EC 1.3.8.7, 1.3.99.-). Catalysed by acyl-CoA dehydrogenase: FRZ44_08660, FRZ44_23530, FRZ44_23570, FRZ44_27540, FRZ44_29940, FRZ44_34950, caiA; acyl-CoA dehydrogenase: fadE.
Step 22: trans-Hex-2-enoyl-CoA <=> (S)-Hydroxyhexanoyl-CoA. (S)-Hydroxyhexanoyl-CoA <=> trans-Hex-2-enoyl-CoA + H2O (R04749, EC 4.2.1.17). Catalysed by enoyl-CoA hydratase: FRZ44_53990.
Step 23: (S)-Hydroxyhexanoyl-CoA <=> 3-Oxohexanoyl-CoA. (S)-Hydroxyhexanoyl-CoA + NAD+ <=> 3-Oxohexanoyl-CoA + NADH + H+ (R04748, EC 1.1.1.35). Catalysed by 3-hydroxyacyl-CoA dehydrogenase: FRZ44_49370.
Step 24: 3-Oxohexanoyl-CoA <=> Butanoyl-CoA + Acetyl-CoA. Acetyl-CoA + Butanoyl-CoA <=> CoA + 3-Oxohexanoyl-CoA (R01177, EC 2.3.1.16, 2.3.1.9). Catalysed by acetyl-CoA C-acetyltransferase: phbA (FRZ44_06190), FRZ44_29890, yfcY (FRZ44_42340), atoB (FRZ44_46770), FRZ44_52860; acetyl-CoA acyltransferase: FRZ44_49360.
Step 25: Butanoyl-CoA <=> Crotonoyl-CoA. Butanoyl-CoA + FAD <=> FADH2 + Crotonoyl-CoA (R01175, EC 1.3.8.7, 1.3.99.-). Catalysed by acyl-CoA dehydrogenase: FRZ44_08660, FRZ44_23530, FRZ44_23570, FRZ44_27540, FRZ44_29940, FRZ44_34950, caiA; acyl-CoA dehydrogenase: fadE.
Step 26: Crotonoyl-CoA <=> (S)-3-Hydroxybutanoyl-CoA. (S)-3-Hydroxybutanoyl-CoA <=> Crotonoyl-CoA + H2O (R03026, EC 4.2.1.17). Catalysed by enoyl-CoA hydratase: FRZ44_53990.
Step 27: (S)-3-Hydroxybutanoyl-CoA <=> Acetoacetyl-CoA. (S)-3-Hydroxybutanoyl-CoA + NAD+ <=> Acetoacetyl-CoA + NADH + H+ (R01975, EC 1.1.1.35). Catalysed by 3-hydroxyacyl-CoA dehydrogenase: FRZ44_49370.
Step 28: Acetoacetyl-CoA <=> Acetyl-CoA. 2 Acetyl-CoA <=> CoA + Acetoacetyl-CoA (R00238, EC 2.3.1.16, 2.3.1.9). Catalysed by acetyl-CoA C-acetyltransferase: phbA, FRZ44_29890, yfcY, atoB, FRZ44_52860; acetyl-CoA acyltransferase: FRZ44_49360.

[Reaction sequence 3 (genes listed for only part of it)]
Step 1: Acetyl-CoA => Malonyl-CoA. ATP + Acetyl-CoA + HCO3- <=> ADP + Orthophosphate + Malonyl-CoA (R00742, EC 6.4.1.2). Catalysed by acetyl-CoA carboxylase, biotin carboxylase subunit: FRZ44_14590; acetyl-CoA carboxylase carboxyl transferase subunit alpha: accA (FRZ44_44900); acetyl-CoA carboxylase biotin carboxyl carrier protein: FRZ44_06510, FRZ44_14600.
Step 2: Malonyl-CoA => Malonyl-[acyl-carrier protein]. Malonyl-CoA + Acyl-carrier protein <=> CoA + Malonyl-[acyl-carrier protein] (R01626, EC 2.3.1.39). Catalysed by [acyl-carrier-protein] S-malonyltransferase: FRZ44_08500, FRZ44_15750.
Step 3: From the substrate of step 1: Acetyl-CoA => Acetyl-[acyl-carrier protein]. Reaction R01624. No gene is listed for this step.
Step 4: Acetyl-[acyl-carrier protein] + Malonyl-[acyl-carrier protein] => Acetoacetyl-[acp]. Reaction R04355 (FRZ44_17920, fabF, FRZ44_12530, FRZ44_15780), as in step 1 of reaction sequence 1.
Alternative to steps 3-4: Acetyl-CoA + Malonyl-[acyl-carrier protein] => Acetoacetyl-[acp]. Acetyl-CoA + Malonyl-[acyl-carrier protein] <=> Acetoacetyl-[acp] + CoA + CO2 (R10707, EC 2.3.1.180). Catalysed by 3-oxoacyl-[acyl-carrier-protein] synthase III: fabH (FRZ44_20750).

[Further reactions]
Hexadecanoic acid => Palmitoyl-CoA. ATP + Hexadecanoic acid + CoA <=> AMP + Palmitoyl-CoA + Diphosphate (R01280, EC 6.2.1.3). Catalysed by long-chain-fatty-acid---CoA ligase: fadD (FRZ44_02950), FRZ44_28000, FRZ44_41800, fadD (FRZ44_48840), FRZ44_49350, FRZ44_52880.
Hexadecanoyl-[acp] => 3-Oxostearoyl-[acp]. Hexadecanoyl-[acp] + Malonyl-[acyl-carrier protein] <=> 3-Oxostearoyl-[acp] + Acyl-carrier protein + CO2 (R07762, EC 2.3.1.179, 2.3.1.41). Catalysed by 3-oxoacyl-[acyl-carrier-protein] synthase I: FRZ44_17920; 3-oxoacyl-[acyl-carrier-protein] synthase II: fabF, FRZ44_12530, FRZ44_15780.
3-Oxostearoyl-[acp] => (3R)-3-Hydroxyoctadecanoyl-[acyl-carrier protein]. 3-Oxostearoyl-[acp] + NADPH + H+ <=> (3R)-3-Hydroxyoctadecanoyl-[acyl-carrier protein] + NADP+ (R07763, EC 1.1.1.100). Catalysed by 3-oxoacyl-[acyl-carrier protein] reductase: FRZ44_08060, FRZ44_10560, FRZ44_12190, FRZ44_14120, fabG, FRZ44_18620, FRZ44_25520, FRZ44_27850, FRZ44_33990.
(3R)-3-Hydroxyoctadecanoyl-[acyl-carrier protein] => (2E)-Octadecenoyl-[acp]. (3R)-3-Hydroxyoctadecanoyl-[acyl-carrier protein] <=> (2E)-Octadecenoyl-[acp] + H2O (R07764, EC 2.3.1.-, 4.2.1.-). Catalysed by 3-hydroxyacyl-[acyl-carrier-protein] dehydratase: FRZ44_12510, fabZ.
(2E)-Octadecenoyl-[acp] => Octadecanoyl-[acyl-carrier protein]. (2E)-Octadecenoyl-[acp] + NADH + H+ <=> Octadecanoyl-[acyl-carrier protein] + NAD+ (R07765, EC 1.3.1.9). Catalysed by enoyl-[acyl-carrier protein] reductase I: FRZ44_39320; enoyl-[acyl-carrier protein] reductase II: FRZ44_44670.

Name of this pathway: Fatty acid metabolism - Hypericibacter terrae
KEGG pathway htq01212
Class: Pathway map

[Modules complete in this genome]
beta-Oxidation, acyl-CoA synthesis (M00086)
Fatty acid biosynthesis, elongation (M00083)
beta-Oxidation (M00087)
